# Homologous recombination - Streptococcus sp. VT 162
KEGG pathway stv03440
Organism: Streptococcus sp. VT 162 (Prokaryotes > Bacteria > Bacilli > Streptococcus)
The steps and any description are KEGG's general ones. This genome's genes are matched to them by orthology.
Class: Genetic Information Processing > Replication and repair

Homologous recombination (HR) is essential for the accurate repair of DNA double-strand breaks (DSBs), potentially lethal lesions. HR takes place in the late S-G2 phase of the cell cycle and involves the generation of a single-stranded region of DNA, followed by strand invasion, formation of a Holliday junction, DNA synthesis using the intact strand as a template, branch migration and resolution. It is investigated that RecA/Rad51 family proteins play a central role. The breast cancer susceptibility protein Brca2 and the RecQ helicase BLM (Bloom syndrome mutated) are tumor suppressors that maintain genome integrity, at least in part, through HR.

## Genes
- V470_07210: single-stranded DNA exonuclease [K07462; EC 3.1.-.-]
- V470_02915: single-stranded DNA-binding protein [K03111]
- V470_01850: single-stranded DNA-binding protein [K03111]
- V470_08375: single-stranded DNA-binding protein [K03111]
- V470_09755: recombinase RecF [K03629]
- V470_00175: DNA recombination protein RecO [K03584]
- V470_02505: recombinase [K06187]
- V470_08625: recombinase RecA [K03553]
- V470_09620: DNA polymerase I [K02335; EC 2.7.7.7]
- V470_09105: ATP-dependent DNA helicase RuvA [K03550]
- V470_08765: ATP-dependent DNA helicase RuvB [K03551; EC 5.6.2.4]
- V470_02435: ATP-dependent DNA helicase RecG [K03655; EC 5.6.2.4]
- V470_07945: exodeoxyribonuclease V subunit alpha [K03581; EC 3.1.11.5]
- dnaE (V470_05365): DNA polymerase III DnaE [K02337; EC 2.7.7.7]
- polC (V470_00955): DNA polymerase III PolC [K03763; EC 2.7.7.7]
- V470_00050: DNA polymerase III subunit beta [K02338; EC 2.7.7.7]
- V470_03815: DNA polymerase III subunits gamma and tau [K02343; EC 2.7.7.7]
- V470_03585: DNA polymerase III subunit delta [K02340; EC 2.7.7.7]
- V470_05760: DNA polymerase III subunit delta' [K02341; EC 2.7.7.7]
- V470_05135: DNA polymerase III subunit epsilon [K02342; EC 2.7.7.7]
- V470_07560: primosome assembly protein PriA [K04066; EC 5.6.2.4]
